One subsystem of Phycisphaera-mikurensis (paromita98/RECONSTRUCTION-OF-GENOME-SCALE-METABOLIC-MODEL), a genome-scale metabolic model of Phycisphaera mikurensis: 41 reactions and 3 genes.

reaction | equation | compartment | EC | gene rule | PMID
2,5-dioxopentanoate:NADP+ 5-oxidoreductase | H2O + NADP + 2,5-Dioxopentanoate ⇌ 2 H+ + 2-Oxoglutarate + NADPH | cytosol | 1.2.1.26 | NC_017080_1_1053940_1055418 or NC_017080_1_3040676_3042100 | -
Acetaldehyde:NAD+ oxidoreductase | H2O + NAD + Acetaldehyde → 2 H+ + NADH + Acetate | cytosol | 1.2.1.3, 1.1.1.70 | NC_017080_1_3040676_3042100 | -
3-aminopropanal:NAD+ oxidoreductase | 2 H+ + NADH + beta-Alanine ⇌ H2O + NAD + 3-Aminopropanal | cytosol | 1.2.1.3, 1.1.1.70 | NC_017080_1_3040676_3042100 | -
D-Glyceraldehyde:NAD+ oxidoreductase | H2O + NAD + D-Glyceraldehyde → 2 H+ + NADH + Glycerate | cytosol | 1.2.1.3, 1.1.1.70 | NC_017080_1_3040676_3042100 | -
4-Aminobutyraldehyde:NAD+ oxidoreductase | H2O + NADP + 4-Aminobutanal → 2 H+ + NADPH + GABA | cytosol | 1.2.1.3, 1.1.1.70 | NC_017080_1_3040676_3042100 | -
Tryptamine:oxygen oxidoreductase(deaminating)(flavin-containing) | H2O + O2 + Tryptamine → H2O2 + NH3 + Indoleacetaldehyde | cytosol | 1.4.3.4, 1.4.3.9 | - | -
Indole-3-acetaldehyde:NAD+ oxidoreductase | H2O + NAD + Indoleacetaldehyde ⇌ 2 H+ + NADH + Indoleacetate | cytosol | 1.2.1.3, 1.1.1.70 | NC_017080_1_3040676_3042100 | -
Tyramine:oxygen oxidoreductase(deaminating)(flavin-containing) | H2O + O2 + Tyramine → H2O2 + NH3 + 4-Hydroxyphenylacetaldehyde | cytosol | 1.4.3.4, 1.4.3.9 | - | -
Aminoacetone:oxygen oxidoreductase(deaminating)(flavin-containing) | H2O + O2 + Aminoacetone → H2O2 + NH3 + 2-Oxopropanal | cytosol | 1.4.3.4, 1.4.3.9 | - | -
4-[(1R)-2-Amino-1-hydroxyethyl]-1,2-benzenediol:oxygen oxidoreductase(deaminating)(flavin-containing) | H2O + O2 + Arterenol → H2O2 + NH3 + 3,4-Dihydroxymandelaldehyde | cytosol | 1.4.3.4, 1.4.3.9 | - | -
3,4-Dihydroxymandelaldehyde:NAD+ oxidoreductase | H2O + NAD + 3,4-Dihydroxymandelaldehyde ⇌ 2 H+ + NADH + Dihydroxymandelic acid | cytosol | 1.2.1.3, 1.1.1.70 | NC_017080_1_3040676_3042100 | -
4-aminobutanal:NAD+ 1-oxidoreductase | H2O + NAD + 4-Aminobutanal → 2 H+ + NADH + GABA | cytosol | 1.2.1.3, 1.1.1.70 | NC_017080_1_3040676_3042100 | -
Phenethylamine:oxygen oxidoreductase (deaminating) | H2O + O2 + Phenethylamine → H2O2 + NH3 + alpha-Tolualdehyde | cytosol | 1.4.3.4, 1.4.3.9 | - | -
5-Hydroxytryptamine:oxygen oxidoreductase(deaminating)(flavin-containing) | H2O + O2 + Serotonin → H2O2 + NH3 + 5-Hydroxyindoleacetaldehyde | cytosol | 1.4.3.4, 1.4.3.9 | - | -
5-Hydroxyindoleacetaldehyde:NAD+ oxidoreductase | H2O + NAD + 5-Hydroxyindoleacetaldehyde ⇌ 2 H+ + NADH + 5-Hydroxyindoleacetate | cytosol | 1.2.1.3, 1.1.1.70 | NC_017080_1_3040676_3042100 | -
4-[(1R)-1-Hydroxy-2-(methylamino)ethyl]-1,2-benzenediol:oxygen oxidoreductase(deaminating)(flavin-containing) | H2O + O2 + L-Adrenaline → H2O2 + Methanamine + 3,4-Dihydroxymandelaldehyde | cytosol | 1.4.3.4, 1.4.3.9 | - | -
2-Propyn-1-al:NAD+ oxidoreductase | H2O + NAD + 2-Propyn-1-al ⇌ 2 H+ + NADH + Propynoate | cytosol | 1.2.1.3, 1.1.1.70 | NC_017080_1_3040676_3042100 | -
D-Glucuronolactone:NAD+ oxidoreductase | 2 H2O + NAD + Glucurone → 3 H+ + NADH + D-Glucarate | cytosol | 1.2.1.3, 1.1.1.70 | NC_017080_1_3040676_3042100 | -
4-Trimethylammoniobutanal:NAD+ 1-oxidoreductase | H2O + NAD + 4-Trimethylammoniobutanal ⇌ 2 H+ + NADH + gamma-butyrobetaine | cytosol | 1.2.1.47 | NC_017080_1_3040676_3042103 | -
(S)-Methylmalonate semialdehyde:NAD+ oxidoreductase | H2O + NAD + 3-Oxo-2-methylpropanoate ⇌ 2 H+ + NADH + Methylmalonate | cytosol | 1.2.1.3, 1.1.1.70 | NC_017080_1_3040676_3042100 | -
N-Acetylputrescine:oxygen oxidoreductase(deaminating)(flavin-containing) | H2O + O2 + N-Acetylputrescine → H2O2 + NH3 + N4-Acetylaminobutanal | cytosol | 1.4.3.4, 1.4.3.9 | - | -
N4-Acetylaminobutanal:NAD+ oxidoreductase | H2O + NAD + N4-Acetylaminobutanal ⇌ 2 H+ + NADH + 4-Acetamidobutanoate | cytosol | 1.2.1.3, 1.1.1.70 | NC_017080_1_3040676_3042100 | -
Imidazole acetaldehyde:NAD+ oxidoreductase | H2O + NAD + Imidazole acetaldehyde ⇌ 2 H+ + NADH + 4-Imidazoleacetate | cytosol | 1.2.1.3, 1.1.1.70 | NC_017080_1_3040676_3042100 | -
4-(2-Aminoethyl)-1,2-benzenediol:oxygen oxidoreductase(deaminating)(flavin-containing) | H2O + O2 + Dopamine → H2O2 + NH3 + Protocatechuatealdehyde | cytosol | 1.4.3.4, 1.4.3.9 | - | -
3,4-Dihydroxyphenylacetaldehyde:NAD+ oxidoreductase | H2O + NAD + Protocatechuatealdehyde ⇌ 2 H+ + NADH + Homoprotocatechuate | cytosol | 1.2.1.3, 1.1.1.70 | NC_017080_1_3040676_3042100 | -
3alpha,7alpha-Dihydroxy-5beta-cholestan-26-al:NAD+ oxidoreductase | H2O + NAD + 3alpha,7alpha-Dihydroxy-5beta-cholestan-26-al ⇌ 2 H+ + NADH + 3alpha,7alpha-Dihydroxy-5beta-cholestanate | cytosol | 1.2.1.3, 1.1.1.70 | NC_017080_1_3040676_3042100 | -
N-Methylhistamine:oxygen oxidoreductase (deaminating) (copper-containing) | H2O + O2 + 3-Methylhistamine → H2O2 + NH3 + Methylimidazoleacetaldehyde | cytosol | 1.4.3.4, 1.4.3.9 | - | -
3-Methoxytyramine:oxygen oxidoreductase (deaminating) (copper-containing) | H2O + O2 + 3-Methoxytyramine → H2O2 + NH3 + 3-Methoxy-4-hydroxyphenylacetaldehyde | cytosol | 1.4.3.4, 1.4.3.9 | - | -
L-Normetanephrine:oxygen oxidoreductase (deaminating) (copper-containing) | H2O + O2 + L-Normetanephrine → H2O2 + NH3 + 3-Methoxy-4-hydroxyphenylglycolaldehyde | cytosol | 1.4.3.4, 1.4.3.9 | - | -
3-Methoxy-4-hydroxyphenylglycolaldehyde:NAD+ oxidoreductase | H2O + NAD + 3-Methoxy-4-hydroxyphenylglycolaldehyde ⇌ 2 H+ + NADH + Vanillylmandelic acid | cytosol | 1.2.1.3, 1.1.1.70 | NC_017080_1_3040676_3042100 | -
L-Metanephrine:oxygen oxidoreductase (deaminating) (flavin-containing) | H2O + O2 + L-Metanephrine → H2O2 + Methanamine + 3-Methoxy-4-hydroxyphenylglycolaldehyde | cytosol | 1.4.3.4, 1.4.3.9 | - | -
3-Hydroxykynurenamine:oxygen oxidoreductase(deaminating)(flavin-containing) | O2 + 3-Hydroxykynurenamine → H2O2 + NH3 + Quinoline-4,8-diol | cytosol | 1.4.3.4, 1.4.3.9 | - | -
5-Hydroxykynurenamine:oxygen oxidoreductase(deaminating)(flavin-containing) | O2 + 5-Hydroxykynurenamine → H2O2 + NH3 + Quinoline-4,6-diol | cytosol | 1.4.3.4, 1.4.3.9 | - | -
Chloroacetaldehyde:NAD+ oxidoreductase | H2O + NAD + 2-Chloroethanal ⇌ 2 H+ + NADH + Chloroacetic acid | cytosol | 1.2.1.3, 1.1.1.70 | NC_017080_1_3040676_3042100 | -
Aldehyde:NAD+ oxidoreductase | H2O + NAD + Perillaldehyde ⇌ 2 H+ + NADH + Perillic acid | cytosol | 1.2.1.3, 1.1.1.70 | NC_017080_1_3040676_3042100 | -
1-octanal dehydrogenase (NAD+) | H2O + NAD + octanal ⇌ 2 H+ + NADH + octanoate | cytosol | 1.2.1.3, 1.1.1.70 | NC_017080_1_3040676_3042100 | -
fatty aldehyde dehydrogenase | H2O + NAD + 1-Octanal ⇌ 2 H+ + NADH + octanoate | cytosol | 1.2.1.3, 1.1.1.70 | NC_017080_1_3040676_3042100 | -
didemethylcitalopram:oxygen oxidoreductase(deaminating)(flavin-containing) | H2O + O2 + Didemethylcitalopram → H2O2 + NH3 + Citalopram aldehyde | cytosol | 1.4.3.4, 1.4.3.9 | - | -
Citalopram:oxygen oxidoreductase(deaminating)(flavin-containing) | H2O + O2 + Citalopram → H2O2 + Citalopram aldehyde + (CH3)2NH | cytosol | 1.4.3.4, 1.4.3.9 | - | -
Demethylcitalopram:oxygen oxidoreductase(deaminating)(flavin-containing) | H2O + O2 + Demethylcitalopram → H2O2 + Methanamine + Citalopram aldehyde | cytosol | 1.4.3.4, 1.4.3.9 | - | -
3-Butyn-1-al:NAD+ oxidoreductase | H2O + NAD + 3-Butyn-1-al ⇌ 2 H+ + NADH + 3-Butynoate | cytosol | 1.2.1.3, 1.1.1.70 | NC_017080_1_3040676_3042100 | -

Subsystem: putrescine degradation III